AGORA2 Staphylococcus aureus M0455: Glutathione metabolism
Organism: Staphylococcus aureus M0455
6 reactions and 4 genes.

1. (5-Glutamyl)-peptide:amino-acid 5-glutamyltransferase, EC 2.3.2.2
   L-3-Cyanoalanine + L-glutamate + H+ <=> gamma-Glutamyl-beta-cyanoalanine + H2O  (cytosol)
   Genes: B964_RS15255

2. (5-Glutamyl)-peptide:amino-acid 5-glutamyltransferase, EC 2.3.2.2
   L-3-Cyanoalanine + L-glutamate + 2 H+ => gamma-Glutamyl-3-aminopropiononitrile + CO2 + H2O  (cytosol)
   Genes: B964_RS15255

3. Alanyl Aminopeptidase (Cys-Gly), EC 3.4.11.1, 3.4.11.2, 3.4.11.23, 3.4.13.-, 3.4.13.18
   L-cysteinylglycine + H2O => L-cysteine + Glycine  (cytosol)
   Genes: B964_RS10885 or B964_RS05750 or B964_RS08930

4. Gamma-Glutamylcysteine Synthetase, EC 6.3.2.2
   ATP + L-cysteine + L-glutamate => ADP + gamma-L-Glutamyl-L-cysteine + H+ + phosphate  (cytosol)

5. Glutathione Synthetase, EC 6.3.2.3
   ATP + gamma-L-Glutamyl-L-cysteine + Glycine => ADP + Reduced glutathione + H+ + phosphate  (cytosol)

6. Gamma-glutamyltransferase, EC 2.3.2.2
   L-cysteinylglycine + L-glutamate => Reduced glutathione + H2O  (cytosol)
   Genes: B964_RS15255